Unassigned in Rahnella aquatilis DLL7529
Subsystem of AGORA2 Rahnella aquatilis DLL7529, a genome-scale metabolic model of Rahnella aquatilis DLL7529, version 2.01. It holds 3 reactions and 2 genes.

1. Propanoate:CoA ligase (AMP-forming) irreversible
   ATP + H+ + Propionate -> Propinol adenylate + Diphosphate  (cytosol)
   Genes: C2125_RS18065

2. Propinol Adenylate:Coa Ligase (AMP-Forming) Ec:6.2.1.17 Ec:6.2.1.1
   Propinol adenylate + CoA <-> AMP + H+ + Propanoyl-CoA  (cytosol)
   Genes: C2125_RS18065

3. ATP:(R)-Glycerate 3-Phosphotransferase Ec:2.7.1.31
   ATP + D-glycerate -> 3-Phospho-D-glycerate + ADP + H+  (cytosol)
   Genes: C2125_RS10885

Genes: C2125_RS18065, C2125_RS10885